One subsystem of AGORA2 Escherichia coli FDA505, a genome-scale metabolic model of Escherichia coli FDA505, version 2.01: 5 reactions and 3 genes.

reaction | equation | compartment | EC | gene rule | PMID
salicylate,NADH:oxygen oxidoreductase | 4-Hydroxymethylsalicylate + 2 H+ + NADH + O2 -> 4-Hydroxymethylcatechol + CO2 + H2O + NAD+ | cytosol | 1.14.13.1 | WP_000170147.1 | -
salicylate,NADH:oxygen oxidoreductase | 2 H+ + m-Cresotic acid + NADH + O2 -> 4-Methylcatechol + CO2 + H2O + NAD+ | cytosol | 1.14.13.1 | WP_000170147.1 | -
Spore photoproduct lyase (EC 4.1.99.-) | 2-Methylnaphthalene + Fumarate -> Naphthyl-2-methyl-succinic acid | cytosol | 4.1.99.- | WP_001076997.1 | -
Acetyl-CoA:acetoacetyl-CoA transferase, alpha subunit (EC 2.8.3.8) | Naphthyl-2-methyl-succinic acid + Succinyl-CoA <-> Naphthyl-2-methyl-succinyl-CoA + Succinate | cytosol | 2.8.3.- | ECFDA505_RS14130 and ECFDA505_RS14130 | -
salicylate,NADH:oxygen oxidoreductase | 3-Methylsalicylate + 2 H+ + NADH + O2 -> 3-Methylcatechol + CO2 + H2O + NAD+ | cytosol | 1.14.13.1 | WP_000170147.1 | -

Subsystem: Naphthalene degradation